# Cardiolipin Biosynthesis CL(18:0/18:1(9Z)/22:5(7Z,10Z,13Z,16Z,19Z)/22:6(4Z,7Z,10Z,13Z,16Z,19Z)) (SMP0650049)

Organism: Rattus norvegicus
Category: Metabolite Pathway / Metabolic

## Summary
Cardiolipin (CL) is an important component of the inner mitochondrial membrane where it constitutes about 20% of the total lipid composition. It is essential for the optimal function of numerous enzymes that are involved in mitochondrial energy metabolism (Wikipedia). Cardiolipin biosynthesis occurs mainly in the mitochondria, but there also exists an alternative synthesis route for CDP-diacylglycerol that takes place in the endoplasmic reticulum. This second route may supplement this pathway. All membrane-localized enzymes are coloured dark green in the image. First, dihydroxyacetone phosphate (or glycerone phosphate) from glycolysis is used by the cytosolic enzyme glycerol-3-phosphate dehydrogenase [NAD(+)] to synthesize sn-glycerol 3-phosphate. Second, the mitochondrial outer membrane enzyme glycerol-3-phosphate acyltransferase esterifies an acyl-group to the sn-1 position of sn-glycerol 3-phosphate to form 1-acyl-sn-glycerol 3-phosphate (lysophosphatidic acid or LPA). Third, the enzyme 1-acyl-sn-glycerol-3-phosphate acyltransferase converts LPA into phosphatidic acid (PA or 1,2-diacyl-sn-glycerol 3-phosphate) by esterifying an acyl-group to the sn-2 position of the glycerol backbone. PA is then transferred to the inner mitochondrial membrane to continue cardiolipin synthesis. Fourth, magnesium-dependent phosphatidate cytidylyltransferase catalyzes the conversion of PA into CDP-diacylglycerol. Fifth, CDP-diacylglycerol--glycerol-3-phosphate 3-phosphatidyltransferase synthesizes phosphatidylglycerophosphate (PGP). Sixth, phosphatidylglycerophosphatase and protein-tyrosine phosphatase dephosphorylates PGP to form phosphatidylglycerol (PG). Last, cardiolipin synthase catalyzes the synthesis of cardiolipin by transferring a phosphatidyl group from a second CDP-diacylglycerol to PG. It requires a divalent metal cation cofactor.